Pathway: 2-Oxocarboxylic acid metabolism - Acidovorax facilis
KEGG pathway afac01210
Organism: Acidovorax facilis (Prokaryotes > Bacteria > Betaproteobacteria > Acidovorax)
Derived from the reference map by orthology, which does not show that the pathway is active here.
Only part of this genome's gene assignments is listed here.
Class: Pathway map

Valine/isoleucine biosynthesis, pyruvate => valine / 2-oxobutanoate => isoleucine (module M00019, complete in this genome):
1) Pyruvate => (S)-2-Acetolactate. (S)-2-Acetolactate + CO2 <=> 2 Pyruvate (R00226, EC 2.2.1.6). Catalysed by acetolactate synthase I/III small subunit: ilvN (ACN9MJ_15470).
2) (S)-2-Acetolactate <=> 3-Hydroxy-3-methyl-2-oxobutanoic acid (R05071, EC 1.1.1.86). Catalysed by ketol-acid reductoisomerase: ilvC (ACN9MJ_15465).
3) 3-Hydroxy-3-methyl-2-oxobutanoic acid => (R)-2,3-Dihydroxy-3-methylbutanoate. (R)-2,3-Dihydroxy-3-methylbutanoate + NADP+ <=> 3-Hydroxy-3-methyl-2-oxobutanoic acid + NADPH + H+ (R04440, EC 1.1.1.86). Catalysed by ketol-acid reductoisomerase: ilvC.
* Alternative to steps 2-3: (S)-2-Acetolactate => (R)-2,3-Dihydroxy-3-methylbutanoate. (R)-2,3-Dihydroxy-3-methylbutanoate + NADP+ <=> (S)-2-Acetolactate + NADPH + H+ (R04439, EC 1.1.1.86). Catalysed by ketol-acid reductoisomerase: ilvC.
4) (R)-2,3-Dihydroxy-3-methylbutanoate => 3-Methyl-2-oxobutanoic acid. (R)-2,3-Dihydroxy-3-methylbutanoate <=> 3-Methyl-2-oxobutanoic acid + H2O (R04441, EC 4.2.1.9). Catalysed by dihydroxy-acid dehydratase: ilvD (ACN9MJ_09430).
5) 3-Methyl-2-oxobutanoic acid <=> L-Valine. Reaction R01214.
6) New starting compound: 2-Oxobutanoate => (S)-2-Aceto-2-hydroxybutanoate. Pyruvate + 2-Oxobutanoate <=> (S)-2-Aceto-2-hydroxybutanoate + CO2 (R08648, EC 2.2.1.6). Catalysed by acetolactate synthase I/III small subunit: ilvN.
7) (S)-2-Aceto-2-hydroxybutanoate <=> (R)-3-Hydroxy-3-methyl-2-oxopentanoate (R05069, EC 1.1.1.86). Catalysed by ketol-acid reductoisomerase: ilvC.
8) (R)-3-Hydroxy-3-methyl-2-oxopentanoate => (R)-2,3-Dihydroxy-3-methylpentanoate. (R)-2,3-Dihydroxy-3-methylpentanoate + NADP+ <=> (R)-3-Hydroxy-3-methyl-2-oxopentanoate + NADPH + H+ (R05068, EC 1.1.1.86). Catalysed by ketol-acid reductoisomerase: ilvC.
9) (R)-2,3-Dihydroxy-3-methylpentanoate => (S)-3-Methyl-2-oxopentanoic acid. (R)-2,3-Dihydroxy-3-methylpentanoate <=> (S)-3-Methyl-2-oxopentanoic acid + H2O (R05070, EC 4.2.1.9). Catalysed by dihydroxy-acid dehydratase: ilvD.
10) (S)-3-Methyl-2-oxopentanoic acid <=> L-Isoleucine. Reaction R02199.

Citrate cycle, first carbon oxidation, oxaloacetate => 2-oxoglutarate (module M00010, complete in this genome):
1) Oxaloacetate + Acetyl-CoA => Citrate. Citrate + CoA <=> Acetyl-CoA + H2O + Oxaloacetate (R00351, EC 2.3.3.5). Catalysed by 2-methylcitrate synthase: prpC (ACN9MJ_13905).
2) Citrate => Isocitrate. Citrate <=> cis-Aconitate + H2O (R01325, EC 4.2.1.3). Catalysed by aconitate hydratase 2 / 2-methylisocitrate dehydratase: acnB (ACN9MJ_08305). Then: Isocitrate <=> cis-Aconitate + H2O (R01900, EC 4.2.1.3). Catalysed by aconitate hydratase 2 / 2-methylisocitrate dehydratase: acnB. Alternatively: Citrate <=> Isocitrate (R01324, EC 4.2.1.3). Catalysed by aconitate hydratase 2 / 2-methylisocitrate dehydratase: acnB.
3) Isocitrate => 2-Oxoglutarate. Reaction R01899 then R00268 or R00267 or R00709.

Leucine biosynthesis, 2-oxoisovalerate => 2-oxoisocaproate (module M00432, complete in this genome):
1) 3-Methyl-2-oxobutanoic acid + Acetyl-CoA => alpha-Isopropylmalate. Reaction R01213.
2) alpha-Isopropylmalate => (2R,3S)-3-Isopropylmalate. alpha-Isopropylmalate <=> 2-Isopropylmaleate + H2O (R03968, EC 4.2.1.33). Catalysed by 3-isopropylmalate/(R)-2-methylmalate dehydratase large subunit: leuC (ACN9MJ_15715), leuC (ACN9MJ_18415); 3-isopropylmalate/(R)-2-methylmalate dehydratase small subunit: leuD (ACN9MJ_15710), leuD (ACN9MJ_18425). Then: (2R,3S)-3-Isopropylmalate <=> 2-Isopropylmaleate + H2O (R04001, EC 4.2.1.33). Catalysed by 3-isopropylmalate/(R)-2-methylmalate dehydratase large subunit: leuC; 3-isopropylmalate/(R)-2-methylmalate dehydratase small subunit: leuD.
3) (2R,3S)-3-Isopropylmalate => 4-Methyl-2-oxopentanoate. (2R,3S)-3-Isopropylmalate + NAD+ <=> (2S)-2-Isopropyl-3-oxosuccinate + NADH + H+ (R04426, EC 1.1.1.85). Catalysed by 3-isopropylmalate dehydrogenase: leuB (ACN9MJ_18430). Then: 4-Methyl-2-oxopentanoate + CO2 <=> (2S)-2-Isopropyl-3-oxosuccinate (R01652). Non-enzymatic.

Ornithine biosynthesis, glutamate => ornithine (module M00028, partly present):
1) L-Glutamate => N-Acetyl-L-glutamate. Acetyl-CoA + L-Glutamate <=> CoA + N-Acetyl-L-glutamate (R00259, EC 2.3.1.1). Catalysed by amino-acid N-acetyltransferase: argA (ACN9MJ_14620).
2) N-Acetyl-L-glutamate => N-Acetyl-L-glutamate 5-phosphate. ATP + N-Acetyl-L-glutamate <=> ADP + N-Acetyl-L-glutamate 5-phosphate (R02649, EC 2.7.2.8). Catalysed by acetylglutamate kinase: argB (ACN9MJ_03995).
3) N-Acetyl-L-glutamate 5-phosphate => N-Acetyl-L-glutamate 5-semialdehyde. N-Acetyl-L-glutamate 5-semialdehyde + Orthophosphate + NADP+ <=> N-Acetyl-L-glutamate 5-phosphate + NADPH + H+ (R03443, EC 1.2.1.38). Catalysed by N-acetyl-gamma-glutamyl-phosphate reductase: argC (ACN9MJ_04950), argC (ACN9MJ_24215).
4) N-Acetyl-L-glutamate 5-semialdehyde => N-Acetylornithine. N-Acetylornithine + 2-Oxoglutarate <=> N-Acetyl-L-glutamate 5-semialdehyde + L-Glutamate (R02283, EC 2.6.1.11). Catalysed by acetylornithine/N-succinyldiaminopimelate aminotransferase: ACN9MJ_06945.
5) N-Acetylornithine => L-Ornithine. Reaction R00669 or R02282.

Isoleucine biosynthesis, pyruvate => 2-oxobutanoate (module M00535, partly present):
1) Pyruvate => (R)-2-Methylmalate. Reaction R07399.
2) (R)-2-Methylmalate => 2-Methylmaleate. (R)-2-Methylmalate <=> 2-Methylmaleate + H2O (R03896, EC 4.2.1.35). Catalysed by 3-isopropylmalate/(R)-2-methylmalate dehydratase large subunit: leuC; 3-isopropylmalate/(R)-2-methylmalate dehydratase small subunit: leuD.
3) 2-Methylmaleate => D-erythro-3-Methylmalate. 2-Methylmaleate + H2O <=> D-erythro-3-Methylmalate (R03898, EC 4.2.1.35). Catalysed by 3-isopropylmalate/(R)-2-methylmalate dehydratase large subunit: leuC; 3-isopropylmalate/(R)-2-methylmalate dehydratase small subunit: leuD.
4) D-erythro-3-Methylmalate => 2-Oxobutanoate. 2-Oxobutanoate + CO2 + NADH + H+ <=> D-erythro-3-Methylmalate + NAD+ (R00994, EC 1.1.1.85). Catalysed by 3-isopropylmalate dehydrogenase: leuB.

Further reactions:
* 4-Phospho-L-aspartate => L-Aspartate 4-semialdehyde. L-Aspartate 4-semialdehyde + Orthophosphate + NADP+ <=> 4-Phospho-L-aspartate + NADPH + H+ (R02291, EC 1.2.1.11). Catalysed by aspartate-semialdehyde dehydrogenase: asd (ACN9MJ_18440).
* Links 2-Oxoglutarate + L-Phenylalanine and L-Glutamate + Phenylpyruvate. L-Phenylalanine + 2-Oxoglutarate <=> Phenylpyruvate + L-Glutamate (R00694, EC 2.6.1.1). Catalysed by aspartate aminotransferase: ACN9MJ_18755.
* Links 2-Oxoglutarate + L-Tyrosine and L-Glutamate + 3-(4-Hydroxyphenyl)pyruvate. L-Tyrosine + 2-Oxoglutarate <=> 3-(4-Hydroxyphenyl)pyruvate + L-Glutamate (R00734, EC 2.6.1.1). Catalysed by aspartate aminotransferase: ACN9MJ_18755.
* 2-Oxoglutarate => Succinyl-CoA. 2-Oxoglutarate + CoA + NAD+ <=> Succinyl-CoA + CO2 + NADH + H+ (R08549, EC 1.2.1.105). Catalysed by 2-oxoglutarate dehydrogenase E2 component (dihydrolipoamide succinyltransferase): odhB (ACN9MJ_11215).
* 2-Oxoadipate => Glutaryl-CoA. 2-Oxoadipate + CoA + NAD+ <=> Glutaryl-CoA + CO2 + NADH + H+ (R01933, EC 1.2.1.-). Catalysed by 2-oxoglutarate dehydrogenase E2 component (dihydrolipoamide succinyltransferase): odhB.
* Pyruvate => Acetyl-CoA. Pyruvate + CoA + NAD+ <=> Acetyl-CoA + CO2 + NADH + H+ (R00209, EC 1.2.1.104). Catalysed by pyruvate dehydrogenase E1 component: mdeB (ACN9MJ_08795), aceE (ACN9MJ_12100); pyruvate dehydrogenase E2 component (dihydrolipoyllysine-residue acetyltransferase): aceF (ACN9MJ_12105).
* Oxaloacetate <=> L-Aspartate. L-Aspartate + 2-Oxoglutarate <=> Oxaloacetate + L-Glutamate (R00355, EC 2.6.1.1). Catalysed by aspartate aminotransferase: ACN9MJ_18755.
* alpha-Isopropylmalate => (2R,3S)-3-Isopropylmalate. (2R,3S)-3-Isopropylmalate <=> alpha-Isopropylmalate (R10170, EC 4.2.1.33). Catalysed by 3-isopropylmalate/(R)-2-methylmalate dehydratase large subunit: leuC; 3-isopropylmalate/(R)-2-methylmalate dehydratase small subunit: leuD.
* (2R,3S)-3-Isopropylmalate => 4-Methyl-2-oxopentanoate. (2R,3S)-3-Isopropylmalate + NAD+ <=> 4-Methyl-2-oxopentanoate + CO2 + NADH + H+ (R10052, EC 1.1.1.85). Catalysed by 3-isopropylmalate dehydrogenase: leuB.
* 2-(2'-Methylthio)ethylmalic acid <=> 3-(2'-Methylthio)ethylmalic acid (R08620, EC 4.2.1.170). Catalysed by 3-isopropylmalate/(R)-2-methylmalate dehydratase large subunit: leuC.
* 2-(3'-Methylthio)propylmalic acid <=> 3-(3'-Methylthio)propylmalic acid (R08624, EC 4.2.1.170). Catalysed by 3-isopropylmalate/(R)-2-methylmalate dehydratase large subunit: leuC.
* 2-(4'-Methylthio)butylmalic acid <=> 3-(4'-Methylthio)butylmalic acid (R08628, EC 4.2.1.170). Catalysed by 3-isopropylmalate/(R)-2-methylmalate dehydratase large subunit: leuC.
* 2-(5'-Methylthio)pentylmalic acid <=> 3-(5'-Methylthio)pentylmalic acid (R08634, EC 4.2.1.170). Catalysed by 3-isopropylmalate/(R)-2-methylmalate dehydratase large subunit: leuC.
* 2-(6'-Methylthio)hexylmalic acid <=> 3-(6'-Methylthio)hexylmalic acid (R08641, EC 4.2.1.170). Catalysed by 3-isopropylmalate/(R)-2-methylmalate dehydratase large subunit: leuC.
* 2-(7'-Methylthio)heptylmalic acid <=> 3-(7'-Methylthio)heptylmalic acid (R08645, EC 4.2.1.170). Catalysed by 3-isopropylmalate/(R)-2-methylmalate dehydratase large subunit: leuC.

Modules complete in this genome:
* Valine/isoleucine biosynthesis, pyruvate => valine / 2-oxobutanoate => isoleucine (M00019)
* Citrate cycle, first carbon oxidation, oxaloacetate => 2-oxoglutarate (M00010)
* Citrate cycle, second carbon oxidation, 2-oxoglutarate => oxaloacetate (M00011)
* Leucine biosynthesis, 2-oxoisovalerate => 2-oxoisocaproate (M00432)
